heterolactic fermentation in an organism or community that the file does not name
Subsystem of Pelethosoma_sp944332155_corn_gapFilled_adapted (ParkinsonLab/Chicken_microbiome), a genome-scale metabolic model of an organism or community that the file does not name. It holds 13 reactions and 6 genes.

reaction | equation | compartment | EC | gene rule | PMID
ATP:pyruvate 2-O-phosphotransferase | H+ + ADP + Phosphoenolpyruvate -> ATP + Pyruvate | cytosol | 2.7.1.40 | k141_135_3_1373 or k141_237_8609_7206 | -
(S)-Lactate:NAD+ oxidoreductase | NAD + L-Lactate <-> H+ + Pyruvate + NADH | cytosol | 1.1.1.27 | k141_95_1272_391 | -
GTP:pyruvate 2-O-phosphotransferase | H+ + Phosphoenolpyruvate + GDP -> Pyruvate + GTP | cytosol | 2.7.1.40 | k141_135_3_1373 or k141_237_8609_7206 | -
CTP:pyruvate 2-O-phosphotransferase | H+ + Phosphoenolpyruvate + CDP -> Pyruvate + CTP | cytosol | 2.7.1.40 | k141_135_3_1373 or k141_237_8609_7206 | -
UTP:pyruvate 2-O-phosphotransferase | H+ + Phosphoenolpyruvate + UDP -> Pyruvate + UTP | cytosol | 2.7.1.40 | k141_135_3_1373 or k141_237_8609_7206 | -
ITP:pyruvate 2-O-phosphotransferase | H+ + Phosphoenolpyruvate + IDP -> Pyruvate + ITP | cytosol | 2.7.1.40 | k141_135_3_1373 or k141_237_8609_7206 | -
dATP:pyruvate 2-O-phosphotransferase | H+ + Phosphoenolpyruvate + dADP -> Pyruvate + dATP | cytosol | 2.7.1.40 | k141_135_3_1373 or k141_237_8609_7206 | -
2-Phospho-D-glycerate 2,3-phosphomutase | 2-Phospho-D-glycerate <-> 3-Phosphoglycerate | cytosol | 5.4.2.12 | k141_122_665_2158 | -
ATP:3-phospho-D-glycerate 1-phosphotransferase | ATP + 3-Phosphoglycerate <-> ADP + 1,3-Bisphospho-D-glycerate | cytosol | 2.7.2.3 | k141_129_1892_3070 | -
dGTP:pyruvate 2-O-phosphotransferase | H+ + Phosphoenolpyruvate + dGDP -> Pyruvate + dGTP | cytosol | 2.7.1.40 | k141_135_3_1373 or k141_237_8609_7206 | -
NTP:pyruvate O2-phosphotransferase | H+ + Phosphoenolpyruvate + NDP -> Pyruvate + NTP | cytosol | 2.7.1.40 | k141_135_3_1373 or k141_237_8609_7206 | -
Propane-1,3-diol:NAD+ 1-oxidoreductase | H+ + NADH + Propanal <-> NAD + Optal | cytosol | 1.1.1.202 | k141_42_5511_4369 | -
3-Mercaptolactate:NAD+ oxidoreductase | NAD + 3-Mercaptolactate <-> H+ + NADH + Mercaptopyruvate | cytosol | 1.1.1.27 | k141_95_1272_391 | -

Genes: k141_135_3_1373, k141_237_8609_7206, k141_95_1272_391, k141_129_1892_3070, k141_122_665_2158, k141_42_5511_4369